A KEGG organism pathway
Organism: Escherichia coli O18:K1:H7 IHE3034 (ExPEC) (Prokaryotes > Bacteria > Enterobacteria > Escherichia)
The steps and any description are KEGG's general ones. This genome's genes are matched to them by orthology.

Reaction sequence 1
1) Pyruvate => (S)-2-Acetolactate. (S)-2-Acetolactate + CO2 <=> 2 Pyruvate (R00226, EC 2.2.1.6). Catalysed by acetolactate synthase I/II/III large subunit: ilvI (ECOK1_0078), ilvG (ECOK1_4215), ilvB (ECOK1_4124); acetolactate synthase I/III small subunit: ilvH (ECOK1_0079), ilvN (ECOK1_4123); acetolactate synthase II small subunit: ilvM (ECOK1_4216).
2) (S)-2-Acetolactate <=> 3-Hydroxy-3-methyl-2-oxobutanoic acid (R05071, EC 1.1.1.86). Catalysed by ketol-acid reductoisomerase: ilvC (ECOK1_4221).
3) 3-Hydroxy-3-methyl-2-oxobutanoic acid <=> (R)-2,3-Dihydroxy-3-methylbutanoate. (R)-2,3-Dihydroxy-3-methylbutanoate + NADP+ <=> 3-Hydroxy-3-methyl-2-oxobutanoic acid + NADPH + H+ (R04440, EC 1.1.1.86). Catalysed by ketol-acid reductoisomerase: ilvC.
Alternative to steps 2-3: (S)-2-Acetolactate => (R)-2,3-Dihydroxy-3-methylbutanoate. (R)-2,3-Dihydroxy-3-methylbutanoate + NADP+ <=> (S)-2-Acetolactate + NADPH + H+ (R04439, EC 1.1.1.86). Catalysed by ketol-acid reductoisomerase: ilvC.
4) (R)-2,3-Dihydroxy-3-methylbutanoate => 3-Methyl-2-oxobutanoic acid. (R)-2,3-Dihydroxy-3-methylbutanoate <=> 3-Methyl-2-oxobutanoic acid + H2O (R04441, EC 4.2.1.9). Catalysed by dihydroxy-acid dehydratase: ilvD (ECOK1_4218).
5) 3-Methyl-2-oxobutanoic acid => L-Valine. L-Valine + 2-Oxoglutarate <=> 3-Methyl-2-oxobutanoic acid + L-Glutamate (R01214, EC 2.6.1.42). Catalysed by branched-chain amino acid aminotransferase: ilvE (ECOK1_4217).
6) New starting compound: 2-Oxobutanoate => (S)-2-Aceto-2-hydroxybutanoate. Pyruvate + 2-Oxobutanoate <=> (S)-2-Aceto-2-hydroxybutanoate + CO2 (R08648, EC 2.2.1.6). Catalysed by acetolactate synthase I/II/III large subunit: ilvI, ilvG, ilvB; acetolactate synthase I/III small subunit: ilvH, ilvN; acetolactate synthase II small subunit: ilvM.
7) (S)-2-Aceto-2-hydroxybutanoate <=> (R)-3-Hydroxy-3-methyl-2-oxopentanoate (R05069, EC 1.1.1.86). Catalysed by ketol-acid reductoisomerase: ilvC.
8) (R)-3-Hydroxy-3-methyl-2-oxopentanoate <=> (R)-2,3-Dihydroxy-3-methylpentanoate. (R)-2,3-Dihydroxy-3-methylpentanoate + NADP+ <=> (R)-3-Hydroxy-3-methyl-2-oxopentanoate + NADPH + H+ (R05068, EC 1.1.1.86). Catalysed by ketol-acid reductoisomerase: ilvC.
9) (R)-2,3-Dihydroxy-3-methylpentanoate => (S)-3-Methyl-2-oxopentanoic acid. (R)-2,3-Dihydroxy-3-methylpentanoate <=> (S)-3-Methyl-2-oxopentanoic acid + H2O (R05070, EC 4.2.1.9). Catalysed by dihydroxy-acid dehydratase: ilvD.
10) (S)-3-Methyl-2-oxopentanoic acid => L-Isoleucine. L-Isoleucine + 2-Oxoglutarate <=> (S)-3-Methyl-2-oxopentanoic acid + L-Glutamate (R02199, EC 2.6.1.42). Catalysed by branched-chain amino acid aminotransferase: ilvE.

Reaction sequence 2
1) 3-Methyl-2-oxobutanoic acid + Acetyl-CoA => alpha-Isopropylmalate. alpha-Isopropylmalate + CoA <=> Acetyl-CoA + 3-Methyl-2-oxobutanoic acid + H2O (R01213, EC 2.3.3.13). Catalysed by 2-isopropylmalate synthase: leuA (ECOK1_0075).
2) alpha-Isopropylmalate <=> (2R,3S)-3-Isopropylmalate. alpha-Isopropylmalate <=> 2-Isopropylmaleate + H2O (R03968, EC 4.2.1.33). Catalysed by 3-isopropylmalate/(R)-2-methylmalate dehydratase large subunit: leuC (ECOK1_0073); 3-isopropylmalate/(R)-2-methylmalate dehydratase small subunit: leuD (ECOK1_0072). Then: (2R,3S)-3-Isopropylmalate <=> 2-Isopropylmaleate + H2O (R04001, EC 4.2.1.33). Catalysed by 3-isopropylmalate/(R)-2-methylmalate dehydratase large subunit: leuC; 3-isopropylmalate/(R)-2-methylmalate dehydratase small subunit: leuD.
3) (2R,3S)-3-Isopropylmalate => 4-Methyl-2-oxopentanoate. (2R,3S)-3-Isopropylmalate + NAD+ <=> (2S)-2-Isopropyl-3-oxosuccinate + NADH + H+ (R04426, EC 1.1.1.85). Catalysed by 3-isopropylmalate dehydrogenase: leuB (ECOK1_0074). Then: 4-Methyl-2-oxopentanoate + CO2 <=> (2S)-2-Isopropyl-3-oxosuccinate (R01652). Non-enzymatic.

Reaction sequence 3 (genes listed for only part of it)
1) Pyruvate => (R)-2-Methylmalate. Reaction R07399. No gene is listed for this step.
2) (R)-2-Methylmalate => 2-Methylmaleate. (R)-2-Methylmalate <=> 2-Methylmaleate + H2O (R03896, EC 4.2.1.35). Catalysed by 3-isopropylmalate/(R)-2-methylmalate dehydratase large subunit: leuC; 3-isopropylmalate/(R)-2-methylmalate dehydratase small subunit: leuD.
3) 2-Methylmaleate => D-erythro-3-Methylmalate. 2-Methylmaleate + H2O <=> D-erythro-3-Methylmalate (R03898, EC 4.2.1.35). Catalysed by 3-isopropylmalate/(R)-2-methylmalate dehydratase large subunit: leuC; 3-isopropylmalate/(R)-2-methylmalate dehydratase small subunit: leuD.
4) D-erythro-3-Methylmalate => 2-Oxobutanoate. 2-Oxobutanoate + CO2 + NADH + H+ <=> D-erythro-3-Methylmalate + NAD+ (R00994, EC 1.1.1.85). Catalysed by 3-isopropylmalate dehydrogenase: leuB.

Further reactions
L-Threonine => 2-Oxobutanoate. L-Threonine <=> 2-Oxobutanoate + Ammonia (R00996, EC 4.3.1.19). Catalysed by threonine dehydratase: tdcB (ECOK1_3544), ilvA (ECOK1_4220).
3-Methyl-2-oxobutanoic acid <=> L-Valine. L-Valine + Pyruvate <=> 3-Methyl-2-oxobutanoic acid + L-Alanine (R01215, EC 2.6.1.66). Catalysed by valine--pyruvate aminotransferase: avtA (ECOK1_4019); alanine-synthesizing transaminase: ECOK1_2523.
L-Leucine <=> 4-Methyl-2-oxopentanoate. L-Leucine + 2-Oxoglutarate <=> 4-Methyl-2-oxopentanoate + L-Glutamate (R01090, EC 2.6.1.42). Catalysed by branched-chain amino acid aminotransferase: ilvE.

This pathway is Valine, leucine and isoleucine biosynthesis - Escherichia coli O18:K1:H7 IHE3034 (ExPEC).
KEGG pathway eih00290
Class: Metabolism > Amino acid metabolism

Modules complete in this genome
Valine/isoleucine biosynthesis, pyruvate => valine / 2-oxobutanoate => isoleucine (M00019)
Isoleucine biosynthesis, threonine => 2-oxobutanoate => isoleucine (M00570)
Leucine biosynthesis, 2-oxoisovalerate => 2-oxoisocaproate (M00432)
